A KEGG organism pathway
Organism: Bacillus thuringiensis BMB171 (Prokaryotes > Bacteria > Bacilli > Bacillus)
The steps and any description are KEGG's general ones. This genome's genes are matched to them by orthology.

Reactions:
Propanoyl-CoA <=> Propenoyl-CoA. Electron-transferring flavoprotein + Propanoyl-CoA <=> Reduced electron-transferring flavoprotein + Propenoyl-CoA (R04432, EC 1.3.8.1). Catalysed by butyryl-CoA dehydrogenase: BMB171_C4937.
3-Oxopropanoate => Acetyl-CoA. 3-Oxopropanoate + CoA + NAD+ <=> Acetyl-CoA + CO2 + NADH + H+ (R00705, EC 1.2.1.18, 1.2.1.27). Catalysed by malonate-semialdehyde dehydrogenase (acetylating) / methylmalonate-semialdehyde dehydrogenase: mmsA1 (BMB171_C2061).
3-Oxopropanoate => Acetyl-CoA. 3-Oxopropanoate + CoA + NADP+ <=> Acetyl-CoA + CO2 + NADPH + H+ (R00706, EC 1.2.1.18). Catalysed by malonate-semialdehyde dehydrogenase (acetylating) / methylmalonate-semialdehyde dehydrogenase: mmsA1.
(S)-Methylmalonyl-CoA <=> (R)-Methylmalonyl-CoA. (R)-Methylmalonyl-CoA <=> (S)-Methylmalonyl-CoA (R02765, EC 5.1.99.1). Catalysed by methylmalonyl-CoA/ethylmalonyl-CoA epimerase: BMB171_C1701.
Oxaloacetate + Propanoyl-CoA <=> 2-Methylcitrate. 2-Methylcitrate + CoA <=> Propanoyl-CoA + Oxaloacetate + H2O (R00931, EC 2.3.3.5). Catalysed by 2-methylcitrate synthase: citZ (BMB171_C4237).
2-Methylcitrate => (Z)-But-2-ene-1,2,3-tricarboxylate. 2-Methylcitrate <=> (Z)-But-2-ene-1,2,3-tricarboxylate + H2O (R04424, EC 4.2.1.79). Catalysed by 2-methylcitrate dehydratase: prpD (BMB171_C2057).
(Z)-But-2-ene-1,2,3-tricarboxylate <=> (2S,3R)-3-Hydroxybutane-1,2,3-tricarboxylate. (2S,3R)-3-Hydroxybutane-1,2,3-tricarboxylate <=> (Z)-But-2-ene-1,2,3-tricarboxylate + H2O (R04425, EC 4.2.1.99). Catalysed by aconitate hydratase A / 2-methylisocitrate dehydratase: acnA (BMB171_C3290).
(2S,3R)-3-Hydroxybutane-1,2,3-tricarboxylate <=> Succinate. (2S,3R)-3-Hydroxybutane-1,2,3-tricarboxylate <=> Pyruvate + Succinate (R00409, EC 4.1.3.30). Catalysed by isocitrate/methylisocitrate lyase: aceA (BMB171_C0994); methylisocitrate lyase: prpB (BMB171_C2058).
Propanoyl-CoA <=> Propionyladenylate. Propionyladenylate + CoA <=> AMP + Propanoyl-CoA (R00926, EC 6.2.1.1). Catalysed by acetyl-CoA synthetase: BMB171_C2248, BMB171_C4285, acsA (BMB171_C4302).
Propionyladenylate <=> Propanoate. ATP + Propanoate <=> Diphosphate + Propionyladenylate (R01354, EC 6.2.1.1). Catalysed by acetyl-CoA synthetase: BMB171_C2248, BMB171_C4285, acsA.
Propanoyl phosphate <=> Propanoyl-CoA. Propanoyl-CoA + Orthophosphate <=> Propanoyl phosphate + CoA (R00921, EC 2.3.1.8). Catalysed by phosphate acetyltransferase: eutD (BMB171_C4982).
2-Oxobutanoate <=> Propanoyl-CoA. 2-Oxobutanoate + CoA <=> Propanoyl-CoA + Formate (R06987, EC 2.3.1.54). Catalysed by formate C-acetyltransferase: pfl (BMB171_C0434).
Thiamin diphosphate + 2-Oxobutanoate => 2-(alpha-Hydroxypropyl)thiamine diphosphate. 2-Oxobutanoate + Thiamin diphosphate <=> 2-(alpha-Hydroxypropyl)thiamine diphosphate + CO2 (R10996, EC 1.2.4.4). Catalysed by 2-oxoisovalerate dehydrogenase E1 component subunit alpha: bfmbAa (BMB171_C3822); 2-oxoisovalerate dehydrogenase E1 component subunit beta: bfmbAb (BMB171_C3821).
2-(alpha-Hydroxypropyl)thiamine diphosphate + Enzyme N6-(lipoyl)lysine <=> Enzyme N6-(S-propyldihydrolipoyl)lysine + Thiamin diphosphate (R10997, EC 1.2.4.4). Catalysed by 2-oxoisovalerate dehydrogenase E1 component subunit alpha: bfmbAa; 2-oxoisovalerate dehydrogenase E1 component subunit beta: bfmbAb.
Enzyme N6-(S-propyldihydrolipoyl)lysine => Enzyme N6-(dihydrolipoyl)lysine + Propanoyl-CoA. Propanoyl-CoA + Enzyme N6-(dihydrolipoyl)lysine <=> CoA + Enzyme N6-(S-propyldihydrolipoyl)lysine (R10998, EC 2.3.1.168). Catalysed by 2-oxoisovalerate dehydrogenase E2 component (dihydrolipoyl transacylase): BMB171_C3820.
Enzyme N6-(dihydrolipoyl)lysine => Enzyme N6-(lipoyl)lysine. Enzyme N6-(dihydrolipoyl)lysine + NAD+ <=> Enzyme N6-(lipoyl)lysine + NADH + H+ (R07618, EC 1.8.1.4). Catalysed by dihydrolipoyl dehydrogenase: acoL (BMB171_C2483), pdhD (BMB171_C3633), bfmbC (BMB171_C3823).
Propanoate <=> Propanoyl phosphate. ATP + Propanoate <=> ADP + Propanoyl phosphate (R01353, EC 2.7.2.1). Catalysed by acetate kinase: ackA (BMB171_C4277).
Propenoyl-CoA => Propanoyl-CoA. Propanoyl-CoA + NADP+ <=> Propenoyl-CoA + NADPH + H+ (R00919, EC 1.3.1.-). Catalysed by acrylyl-CoA reductase (NADPH): BMB171_C0689.
beta-Alanine <=> 3-Oxopropanoate. beta-Alanine + 2-Oxoglutarate <=> 3-Oxopropanoate + L-Glutamate (R00908, EC 2.6.1.19). Catalysed by 4-aminobutyrate aminotransferase / (S)-3-amino-2-methylpropionate transaminase / 5-aminovalerate transaminase: gabT (BMB171_C0300).
Acetyl-CoA => Malonyl-CoA. ATP + Acetyl-CoA + HCO3- <=> ADP + Orthophosphate + Malonyl-CoA (R00742, EC 6.4.1.2). Catalysed by acetyl-CoA carboxylase, biotin carboxylase subunit: BMB171_C2243, accC (BMB171_C3844); acetyl-CoA carboxylase carboxyl transferase subunit alpha: accA (BMB171_C4242); acetyl-CoA carboxylase carboxyl transferase subunit beta: accD (BMB171_C4243); acetyl-CoA carboxylase biotin carboxyl carrier protein: BMB171_C2244, accB (BMB171_C3845).
(S)-Methylmalonate semialdehyde => Propanoyl-CoA. (S)-Methylmalonate semialdehyde + CoA + NAD+ <=> Propanoyl-CoA + CO2 + NADH + H+ (R00935, EC 1.2.1.27). Catalysed by malonate-semialdehyde dehydrogenase (acetylating) / methylmalonate-semialdehyde dehydrogenase: mmsA1.
Succinate <=> Succinyl-CoA. ATP + Succinate + CoA <=> ADP + Orthophosphate + Succinyl-CoA (R00405, EC 6.2.1.5). Catalysed by succinyl-CoA synthetase alpha subunit: sucD (BMB171_C3500); succinyl-CoA synthetase beta subunit: sucC (BMB171_C3501).
2-Hydroxybutanoic acid <=> 2-Oxobutanoate. 2-Hydroxybutanoic acid + NAD+ <=> 2-Oxobutanoate + NADH + H+ (R01000, EC 1.1.1.27). Catalysed by L-lactate dehydrogenase: ldh (BMB171_C1712), ldh (BMB171_C4509), ldh (BMB171_C4605).
Glycerone phosphate => Methylglyoxal. Glycerone phosphate <=> Methylglyoxal + Orthophosphate (R01016, EC 4.2.3.3). Catalysed by methylglyoxal synthase: mgsA (BMB171_C1366).
(S)-Lactaldehyde <=> Methylglyoxal. (S)-Lactaldehyde + NADP+ <=> Methylglyoxal + NADPH + H+ (R02260, EC 1.1.1.283). Catalysed by methylglyoxal/glyoxal reductase: BMB171_C0180, BMB171_C3764, BMB171_C4672.

Compounds on the reference map, across all species:
Acetyl-CoA; Succinate; Thiamin diphosphate; Malonyl-CoA; Succinyl-CoA; beta-Alanine; Propanoyl-CoA; 2-Oxobutanoate; Glycerone phosphate; Propanoate; (S)-Lactate; 3-Oxopropanoate; (S)-Lactaldehyde; Propanal; Acrylic acid; Methylglyoxal; Propane-1,2-diol; (S)-Methylmalonyl-CoA; Propynoate; Lactoyl-CoA; Propenoyl-CoA; 3-Hydroxypropanoate; (R)-Methylmalonyl-CoA; Methylmalonate; 2-Methylcitrate; beta-Alanyl-CoA; Propanoyl phosphate; (Z)-But-2-ene-1,2,3-tricarboxylate; (2S,3R)-3-Hydroxybutane-1,2,3-tricarboxylate; Hydroxyacetone; 3-Hydroxypropionyl-CoA; Propane-1-ol; Propionyladenylate; 2-Hydroxybutanoic acid; 3-Oxopropionyl-CoA; (S)-Methylmalonate semialdehyde; Enzyme N6-(lipoyl)lysine; Enzyme N6-(dihydrolipoyl)lysine; 2-(alpha-Hydroxypropyl)thiamine diphosphate; Enzyme N6-(S-propyldihydrolipoyl)lysine; 2-Methyl-trans-aconitate

Name of this pathway: Propanoate metabolism - Bacillus thuringiensis BMB171
KEGG pathway btb00640
Class: Metabolism > Carbohydrate metabolism

Modules complete in this genome:
Methylcitrate cycle (M00982)

Related pathways:
Glycolysis / Gluconeogenesis; Citrate cycle (TCA cycle); Glycine, serine and threonine metabolism; Cysteine and methionine metabolism; Valine, leucine and isoleucine degradation; beta-Alanine metabolism; Pyruvate metabolism; C5-Branched dibasic acid metabolism; Pantothenate and CoA biosynthesis
